Pathway: Biosynthesis of nucleotide sugars - Caldibacillus thermoamylovorans
KEGG pathway bthv01250
Organism: Caldibacillus thermoamylovorans (Prokaryotes > Bacteria > Bacilli > Caldibacillus)
Derived from the reference map by orthology, which does not show that the pathway is active here.
Class: Pathway map

UDP-MurNAc biosynthesis, Fru-6P => UDP-MurNAc (module M00995, complete in this genome):
1. D-Fructose 6-phosphate => D-Glucosamine 6-phosphate. L-Glutamine + D-Fructose 6-phosphate <=> L-Glutamate + D-Glucosamine 6-phosphate (R00768, EC 2.6.1.16). Catalysed by glutamine---fructose-6-phosphate transaminase (isomerizing): glmS (CQJ30_01440).
2. D-Glucosamine 6-phosphate => alpha-D-Glucosamine 1-phosphate. alpha-D-Glucosamine 1-phosphate <=> D-Glucosamine 6-phosphate (R02060, EC 5.4.2.10). Catalysed by phosphoglucosamine mutase: CQJ30_01430.
3. alpha-D-Glucosamine 1-phosphate => N-Acetyl-alpha-D-glucosamine 1-phosphate. Acetyl-CoA + alpha-D-Glucosamine 1-phosphate <=> CoA + N-Acetyl-alpha-D-glucosamine 1-phosphate (R05332, EC 2.3.1.157). Catalysed by bifunctional UDP-N-acetylglucosamine pyrophosphorylase / glucosamine-1-phosphate N-acetyltransferase: glmU (CQJ30_00285).
4. N-Acetyl-alpha-D-glucosamine 1-phosphate => UDP-N-acetyl-alpha-D-glucosamine. UTP + N-Acetyl-alpha-D-glucosamine 1-phosphate <=> Diphosphate + UDP-N-acetyl-alpha-D-glucosamine (R00416, EC 2.7.7.23). Catalysed by bifunctional UDP-N-acetylglucosamine pyrophosphorylase / glucosamine-1-phosphate N-acetyltransferase: glmU.
5. UDP-N-acetyl-alpha-D-glucosamine => UDP-N-acetyl-3-(1-carboxyvinyl)-D-glucosamine. Phosphoenolpyruvate + UDP-N-acetyl-alpha-D-glucosamine <=> UDP-N-acetyl-3-(1-carboxyvinyl)-D-glucosamine + Orthophosphate (R00660, EC 2.5.1.7). Catalysed by UDP-N-acetylglucosamine 1-carboxyvinyltransferase: murA (CQJ30_17975), CQJ30_18180.
6. UDP-N-acetyl-3-(1-carboxyvinyl)-D-glucosamine => UDP-N-acetylmuramate. UDP-N-acetylmuramate + NAD+ <=> UDP-N-acetyl-3-(1-carboxyvinyl)-D-glucosamine + NADH + H+ (R03191, EC 1.3.1.98). Catalysed by UDP-N-acetylmuramate dehydrogenase: CQJ30_02750. Alternatively: UDP-N-acetylmuramate + NADP+ <=> UDP-N-acetyl-3-(1-carboxyvinyl)-D-glucosamine + NADPH + H+ (R03192, EC 1.3.1.98). Catalysed by UDP-N-acetylmuramate dehydrogenase: CQJ30_02750.

dTDP-L-Rha biosynthesis, Glc-1P => dTDP-L-Rha (module M00793, complete in this genome):
1. D-Glucose 1-phosphate => dTDP-glucose. dTTP + D-Glucose 1-phosphate <=> Diphosphate + dTDP-glucose (R02328, EC 2.7.7.24). Catalysed by glucose-1-phosphate thymidylyltransferase: rfbA (CQJ30_17825).
2. dTDP-glucose => dTDP-4-oxo-6-deoxy-D-glucose. dTDP-glucose <=> dTDP-4-oxo-6-deoxy-D-glucose + H2O (R06513, EC 4.2.1.46). Catalysed by dTDP-glucose 4,6-dehydratase: rfbB (CQJ30_17835).
3. dTDP-4-oxo-6-deoxy-D-glucose <=> dTDP-4-dehydro-beta-L-rhamnose (R06514, EC 5.1.3.13). Catalysed by dTDP-4-dehydrorhamnose 3,5-epimerase: rfbC (CQJ30_17830).
4. dTDP-4-dehydro-beta-L-rhamnose => dTDP-L-rhamnose. dTDP-L-rhamnose + NADP+ <=> dTDP-4-dehydro-beta-L-rhamnose + NADPH + H+ (R02777, EC 1.1.1.133). Catalysed by dTDP-4-dehydrorhamnose reductase: CQJ30_06740, rfbD (CQJ30_17840).

UDP-Glc biosynthesis, Glc => UDP-Glc (module M00549, complete in this genome):
1. alpha-D-Glucose => alpha-D-Glucose 6-phosphate. ATP + alpha-D-Glucose <=> ADP + alpha-D-Glucose 6-phosphate (R01786, EC 2.7.1.2). Catalysed by glucokinase: CQJ30_12210.
2. alpha-D-Glucose 6-phosphate => D-Glucose 1-phosphate. D-Glucose 1-phosphate <=> alpha-D-Glucose 6-phosphate (R00959, EC 5.4.2.2). Catalysed by phosphoglucomutase: CQJ30_03005.
3. D-Glucose 1-phosphate => UDP-glucose. UTP + D-Glucose 1-phosphate <=> Diphosphate + UDP-glucose (R00289, EC 2.7.7.9). Catalysed by UTP--glucose-1-phosphate uridylyltransferase: galU (CQJ30_17630), galU (CQJ30_17860).

UDP-Gal biosynthesis, Gal => UDP-Gal (module M00554, complete in this genome):
1. alpha-D-Galactose => alpha-D-Galactose 1-phosphate. ATP + alpha-D-Galactose <=> ADP + alpha-D-Galactose 1-phosphate (R01092, EC 2.7.1.6). Catalysed by galactokinase: CQJ30_03010.
2. alpha-D-Galactose 1-phosphate => UDP-alpha-D-galactose. UDP-glucose + alpha-D-Galactose 1-phosphate <=> D-Glucose 1-phosphate + UDP-alpha-D-galactose (R00955, EC 2.7.7.12). Catalysed by UDPglucose--hexose-1-phosphate uridylyltransferase: galT (CQJ30_03020).

UDP-Galf biosynthesis, UDP-Glc => UDP-Galf (module M01004, complete in this genome):
1. UDP-glucose <=> UDP-alpha-D-galactose (R00291, EC 5.1.3.2). Catalysed by UDP-glucose 4-epimerase: galE (CQJ30_03015), CQJ30_09745, CQJ30_17610.
2. UDP-alpha-D-galactose <=> UDP-alpha-D-galactofuranose (R00505, EC 5.4.99.9). Catalysed by UDP-galactopyranose mutase: glf (CQJ30_04850).

UDP-yelosamine biosynthesis, UDP-GlcNAc => UDP-yelosamine (module M01033, partly present):
1. UDP-N-acetyl-alpha-D-glucosamine => UDP-2-acetamido-4-dehydro-2,6-dideoxyglucose. UDP-N-acetyl-alpha-D-glucosamine <=> UDP-2-acetamido-4-dehydro-2,6-dideoxyglucose + H2O (R10266, EC 4.2.1.135). Catalysed by UDP-N-acetylglucosamine 4,6-dehydratase: CQJ30_17625.
2. UDP-2-acetamido-4-dehydro-2,6-dideoxyglucose => UDP-2-acetamido-4-amino-2,4,6-trideoxy-D-galactose. Reaction R13442. No gene is listed for this step.
3. UDP-2-acetamido-4-amino-2,4,6-trideoxy-D-galactose => UDP-yelosamine. ATP + UDP-2-acetamido-4-amino-2,4,6-trideoxy-D-galactose + 2-Oxoglutarate <=> ADP + Orthophosphate + UDP-yelosamine (R13401, EC 6.3.2.65). Catalysed by UDP-2-acetamido-4-amino-2,4,6-trideoxy-alpha-D-galactose:2-oxoglutarate ligase: CQJ30_17615.

Further reactions:
UDP-N-acetyl-alpha-D-glucosamine => UDP-2-acetamido-2,6-dideoxy-beta-L-arabino-hexos-4-ulose. UDP-N-acetyl-alpha-D-glucosamine <=> UDP-2-acetamido-2,6-dideoxy-beta-L-arabino-hexos-4-ulose + H2O (R09697, EC 4.2.1.115). Catalysed by UDP-N-acetylglucosamine 4,6-dehydratase: CQJ30_06735.
D-Fructose 6-phosphate <=> D-Mannose 6-phosphate. D-Mannose 6-phosphate <=> D-Fructose 6-phosphate (R00772, EC 5.3.1.8). Catalysed by mannose-6-phosphate isomerase: manA (CQJ30_17115).
1,6-Anhydro-N-acetyl-beta-muramate => N-Acetylmuramic acid 6-phosphate. ATP + 1,6-Anhydro-N-acetyl-beta-muramate + H2O <=> ADP + N-Acetylmuramic acid 6-phosphate (R12755, EC 2.7.1.170). Catalysed by anhydro-N-acetylmuramic acid kinase: CQJ30_16850.
UDP-glucose => UDP-glucuronate. UDP-glucose + H2O + 2 NAD+ <=> UDP-glucuronate + 2 NADH + 2 H+ (R00286, EC 1.1.1.22). Catalysed by UDPglucose 6-dehydrogenase: CQJ30_17545.
UDP-N-acetyl-alpha-D-glucosamine <=> UDP-N-acetyl-D-mannosamine (R00420, EC 5.1.3.14). Catalysed by UDP-N-acetylglucosamine 2-epimerase (non-hydrolysing): CQJ30_06730.
D-Glucose 1-phosphate => ADP-glucose. ATP + D-Glucose 1-phosphate <=> Diphosphate + ADP-glucose (R00948, EC 2.7.7.27). Catalysed by glucose-1-phosphate adenylyltransferase: glgC (CQJ30_08655), glgD (CQJ30_08660).
alpha-D-Glucose 6-phosphate <=> D-Fructose 6-phosphate (R13199, EC 5.3.1.9). Catalysed by glucose-6-phosphate isomerase: CQJ30_14725.
UDP-L-arabinose <=> UDP-L-arabinofuranose (R09009, EC 5.4.99.9). Catalysed by UDP-galactopyranose mutase: glf.
D-Fructose => D-Fructose 6-phosphate. ATP + D-Fructose <=> ADP + D-Fructose 6-phosphate (R00760, EC 2.7.1.4). Catalysed by fructokinase: CQJ30_17005.

Modules complete in this genome:
UDP-Glc biosynthesis, Glc => UDP-Glc (M00549)
UDP-Gal biosynthesis, Gal => UDP-Gal (M00554)
dTDP-L-Rha biosynthesis, Glc-1P => dTDP-L-Rha (M00793)
UDP-GlcNAc biosynthesis, prokaryotes, Fru-6P => UDP-GlcNAc (M00909)
UDP-MurNAc biosynthesis, Fru-6P => UDP-MurNAc (M00995)
UDP-D-FucNAc4N biosynthesis, UDP-GlcNAc => UDP-D-FucNAc4N (M01037)
UDP-Galf biosynthesis, UDP-Glc => UDP-Galf (M01004)
